One subsystem of AGORA2 Escherichia coli O104 H4 str ON2010, a genome-scale metabolic model of Escherichia coli O104 H4 str ON2010, version 2.01: 9 reactions and 19 genes.

1. N-acetylglutamate synthase, EC 2.3.1.1
   Acetyl-CoA + L-glutamate => N-acetyl-L-glutamate(2-) + CoA + H+  (cytosol)
   Genes: 1136217.3.3091_1.peg

2. Acetylornithine deacetylase, reversible, EC 3.5.1.14, 3.5.1.16
   N(2)-acetyl-L-ornithine + H2O <=> Acetate + Ornithine  (cytosol)
   Genes: 1136217.3.1474_14.peg or 1136217.3.1874_10.peg or 1136217.3.2918_14.peg or 1136217.3.3754_8.peg

3. Glycine Amidinotransferase, Cytosolic, EC 2.1.4.1
   L-arginine + Glycine <=> guanidinoacetic acid + Ornithine  (cytosol)
   Genes: O77_RS0104845 or O77_RS0100560 or O77_RS0122340 or O77_RS0114095

4. ornithine carbamoyltransferase, EC 2.1.3.3
   Carbamoyl phosphate + Ornithine <=> L-citrulline + H+ + phosphate  (cytosol)
   Genes: 1136217.3.4745_21.peg

5. Ornithine Decarboxylase, EC 4.1.1.17
   H+ + Ornithine => CO2 + Putrescine  (cytosol)
   Genes: (O77_RS0116635 or WP_000839766.1 or WP_001297242.1 or O77_RS0103870) or (WP_001120711.1 or O77_RS0115925)

6. Spermidine Synthase, EC 2.5.1.16
   S-Adenosylmethioninamine + Putrescine => 5-Methylthioadenosine + H+ + Spermidine  (cytosol)
   Genes: O77_RS0101120

7. N-acetyl-g-glutamyl-phosphate reductase, EC 1.2.1.38
   2-acetamido-5-oxopentanoate + NADP+ + phosphate <=> N-acetyl-L-gamma-glutamyl phosphate(3-) + H+ + NADPH  (cytosol)
   Genes: 1136217.3.4426.peg

8. L-Glutamate 5-Semialdehyde Dehydratase (Spontaneous)
   L-Glutamate 5-semialdehyde => 1-Pyrroline-5-carboxylate + H2O + H+  (cytosol)

9. L-Glutamine:Pyruvate Aminotransferase, EC 2.6.1.15
   L-glutamine + Pyruvate => 2-oxoglutaramate + L-alanine  (cytosol)
   Genes: WP_000069260.1

Subsystem: Urea cycle